# phospholipid biosynthesis CL(16:0/18:1(9Z)/17:0cycw7c/16:0) (PW001364)

Organism: Escherichia coli K-12 MG1655
Source: ECMDB

## Proteins
1-acyl-sn-glycerol-3-phosphate acyltransferase (plsC, b3018, P26647); Acyl carrier protein (acpP, b1094, P0A6A8); CDP-diacylglycerol--glycerol-3-phosphate 3-phosphatidyltransferase (pgsA, b1912, P0ABF8); CDP-diacylglycerol--serine O-phosphatidyltransferase (pssA, b2585, P23830); Cardiolipin synthase C (clsC, b1046, P75919); Glycerol-3-phosphate acyltransferase (plsB, b4041, P0A7A7); Glycerol-3-phosphate dehydrogenase [NAD(P)+] (gpsA, b3608, P0A6S7); Phosphatidate cytidylyltransferase (cdsA, b0175, P0ABG1); Phosphatidylglycerophosphatase A (pgpA, b0418, P18200); Phosphatidylglycerophosphatase B (pgpB, b1278, P0A924); Phosphatidylserine decarboxylase proenzyme (psd, b4160, P0A8K1)

## Metabolites
CDP-DG(19:1(9Z)/18:1(9Z)); CL(16:0/18:1(9Z)/17:0cycw7c/16:0); Carbon dioxide; Coenzyme A; Cytidine monophosphate; Cytidine triphosphate; DG(19:1(9Z)/18:1(9Z)/0:0); Dihydroxyacetone phosphate; Ethanolamine; Glycerol 3-phosphate; Hydrogen ion; L-Serine; LPA(18:1(9Z)/0:0); NADP; NADPH; Octadecenoyl-CoA (N-C18:1CoA); PE(18:0/17:0cycw7c); PG(16:0/16:0); PGP(16:0/16:0); PGP(18:1(9Z)/18:1(9Z)); PS(18:0/18:0); PS(19:iso/18:1(9Z)); Phosphate; Pyrophosphate; Stearoyl-CoA; Water

## Reactions of these enzymes among the pathway's metabolites
1. Dihydroxyacetone phosphate + Hydrogen Ion + NADPH => NADP + Glycerol 3-phosphate; enzyme: Glycerol-3-phosphate dehydrogenase [NAD(P)+] (gpsA)
2. DG(19:1(9Z)/18:1(9Z)/0:0) + Hydrogen Ion + Cytidine triphosphate => Pyrophosphate + CDP-DG(19:1(9Z)/18:1(9Z)); enzyme: Phosphatidate cytidylyltransferase (cdsA)
3. CDP-DG(19:1(9Z)/18:1(9Z)) + Glycerol 3-phosphate => Hydrogen Ion + Cytidine monophosphate + PGP(18:1(9Z)/18:1(9Z)); enzyme: CDP-diacylglycerol--glycerol-3-phosphate 3-phosphatidyltransferase (pgsA)
4. CDP-DG(19:1(9Z)/18:1(9Z)) + Glycerol 3-phosphate => PGP(16:0/16:0) + Cytidine monophosphate + Hydrogen Ion; enzyme: CDP-diacylglycerol--glycerol-3-phosphate 3-phosphatidyltransferase (pgsA)
5. PGP(16:0/16:0) + Water => PG(16:0/16:0) + Phosphate; enzyme: Phosphatidylglycerophosphatase A (pgpA), Phosphatidylglycerophosphatase B (pgpB)